output_pathwaytools_sf301 (PaulineGHG/aucomana): pyruvate fermentation to acetate II
Organism: an organism or community that the file does not name
3 reactions and 4 genes.

- ATP + acetate <=> ADP + acetyl phosphate in the cytosol. acetate kinase, encoded by SF2372.
- phosphate + acetyl-CoA <=> acetyl phosphate + coenzyme A in the cytosol. phosphotransacetylase, encoded by SF2373.
- pyruvate + coenzyme A + NAD+ => acetyl-CoA + CO2 + NADH in the cytosol. pyruvate dehydrogenase (d, encoded by (SF0112) or (SF0111).

Genes: SF2372, SF2373, SF0112, SF0111